# Nitrogen cycle - Guyparkeria halophila
KEGG pathway ghl01310
Organism: Guyparkeria halophila (Prokaryotes > Bacteria > other Gammaproteobacteria > Guyparkeria)
Derived from the reference map by orthology, which does not show that the pathway is active here.
Class: Pathway map

Assimilatory nitrate reduction, nitrate => ammonia (module M00531, complete in this genome)
Step 1: Nitrate => Nitrite. Nitrite + Acceptor + H2O <=> Nitrate + Reduced acceptor (R00798, EC 1.7.99.-). Catalysed by assimilatory nitrate reductase catalytic subunit: GM160_08210.
Step 2: Nitrite => Ammonia. Ammonia + 3 NAD+ + 2 H2O <=> Nitrite + 3 NADH + 3 H+ (R00787, EC 1.7.1.4). Catalysed by nitrite reductase [NAD(P)H] small subunit: nirD (GM160_08205); nitrite reductase [NAD(P)H] large subunit: GM160_08200. Alternatively: Ammonia + 3 NADP+ + 2 H2O <=> Nitrite + 3 NADPH + 3 H+ (R00789, EC 1.7.1.4). Catalysed by nitrite reductase [NAD(P)H] small subunit: nirD; nitrite reductase [NAD(P)H] large subunit: GM160_08200.

Modules complete in this genome
* Assimilatory nitrate reduction, nitrate => ammonia (M00531)
